lipid IVA biosynthesis (Vibrio cholerae serogroup O1 El Tor) in an organism or community that the file does not name
Subsystem of GCA_000011065.1 (dienerlab/2026_strain_course), a genome-scale metabolic model of an organism or community that the file does not name. It holds 4 reactions and 4 genes.

reaction | equation | compartment | EC | gene rule | PMID
rxn03146_c0: UDP-3-O-[(3R)-3-hydroxymyristoyl]-N-acetylglucosamine amidohydrolase | H2O + UDP-3-O-(beta-hydroxymyristoyl)-N-acetylglucosamine <-> Acetate + UDP-3-O-(beta-hydroxymyristoyl)-D-glucosamine | cytosol | 3.5.1.108 | AE015928_1_4315 | -
rxn06723_c0: (3R)-3-hydroxymyristoyl-[acyl-carrier protein]:UDP-3-O-[(3R)-3-hydroxymyristoyl]-alpha-D-glucosamine N-acetyltransferase | UDP-3-O-(beta-hydroxymyristoyl)-D-glucosamine + HMA -> H+ + UDP-2,3-bis(3-hydroxytetradecanoyl)glucosamine + ACP | cytosol | 2.3.1.191 | AE015928_1_4316 | -
rxn03130_c0: UDP-2,3-bis[(3R)-3-hydroxymyristoyl]-alpha-D-glucosamine 2,3-bis[(3R)-3-hydroxymyristoyl]-beta-D-glucosaminyl 1-phosphate phosphohydrolase | H2O + UDP-2,3-bis(3-hydroxytetradecanoyl)glucosamine -> 2 H+ + UMP + Lipid X | cytosol | 3.6.1.54 | AE015928_1_3790 | -
rxn03181_c0: ATP:2,3,2',3'-tetrakis(3-hydroxytetradecanoyl)-D-glucosaminyl-beta-D-1,6-glucosaminyl-alpha-phosphate 4-O'-phosphotransferase | ATP + Lipid A disaccharide -> H+ + ADP + Lipid IV(A) | cytosol | 2.7.1.130 | AE015928_1_1928 | -